One subsystem of AGORA 1.03 Ruminococcus torques ATCC 27756, a genome-scale metabolic model of Ruminococcus torques ATCC 27756: 6 reactions and 8 genes.

reaction | equation | compartment | EC | gene rule | PMID
b-galactosidase | H2O + Lactose -> D-Galactose + D-glucose | cytosol | 3.2.1.108, 3.2.1.23 | (411460.6.peg.1580 and 411460.6.peg.1891) or 411460.6.peg.1925 or 411460.6.peg.2024 | -
Galactokinase | ATP + D-Galactose -> ADP + (2R,3R,4S,5R,6R)-3,4,5-trihydroxy-6-(hydroxymethyl)oxan-2-yl phosphate + H+ | cytosol | - | 411460.6.peg.814 | -
Galactose-1-Phosphate Uridylyltransferase | (2R,3R,4S,5R,6R)-3,4,5-trihydroxy-6-(hydroxymethyl)oxan-2-yl phosphate + H+ + UTP <-> Diphosphate + UDP-D-galactose(2-) | cytosol | 2.7.7.10, 2.7.7.64 | 411460.6.peg.777 | -
UDPglucose 4-Epimerase | UDPglucose <-> UDP-D-galactose(2-) | cytosol | 5.1.3.2 | 411460.6.peg.761 | -
UDPglucose-Hexose-1-Phosphate Uridylyltransferase | (2R,3R,4S,5R,6R)-3,4,5-trihydroxy-6-(hydroxymethyl)oxan-2-yl phosphate + UDPglucose <-> D-Glucose 1-phosphate + UDP-D-galactose(2-) | cytosol | 2.7.7.12 | - | -
Tagatose-bisphosphate aldolase | D-Tagatose 1,6-biphosphate <-> Dihydroxyacetone phosphate + Glyceraldehyde 3-phosphate | cytosol | 4.1.2.40 | 411460.6.peg.615 | -

Genes: 411460.6.peg.814, 411460.6.peg.777, 411460.6.peg.1580, 411460.6.peg.1891, 411460.6.peg.1925, 411460.6.peg.2024, 411460.6.peg.615, 411460.6.peg.761

Subsystem: Galactose metabolism